Reactions with no subsystem in Pseudolactococcus reticulitermitis (part 1 of 2)
Subsystem of 2025039.0 (lanl/friendlyNets), a genome-scale metabolic model of Pseudolactococcus reticulitermitis. It holds 188 reactions and 180 genes.

1. DNA replication (rxn13783_c0)
   → DNA replication  (cytosol)
   Genes: WP_094783655.1 or (WP_094783528.1 and WP_094784986.1 and WP_094784145.1 and WP_094783881.1 and WP_094784697.1 and WP_094784562.1 and WP_274519416.1 and WP_003139300.1 and WP_094784090.1 and WP_094784392.1 and WP_094783560.1 and WP_094784561.1 and WP_094784985.1 and WP_094784262.1 and WP_094784031.1 and WP_094784151.1) or WP_094785120.1 or WP_094784245.1

2. biomass (bio1)
   0.00719528 Siroheme + 0.0251172 Phosphatidylglycerol dioctadecanoyl + 0.00719528 Sulfate + 0.00309563 Stearoyllipoteichoic acid (n=24), linked, glucose substituted + 0.00719528 Heme + 0.0251172 Stearoylcardiolipin (B. subtilis) + 0.00309563 tcam + 0.00719528 Ca2+ + 0.00719528 Cl- + 0.0116907 dGTP + 0.00719528 S-Adenosyl-L-methionine + 0.409331 Glycine + 0.176189 L-Phenylalanine + RNA transcription + Protein biosynthesis + 0.161028 L-Proline + 0.00719528 Calomide + 0.00719528 Mn2+ + 0.00719528 Tetrahydrofolate + 0.00719528 FAD + 0.0544956 L-Tryptophan + 0.0151845 TTP + 0.0424026 GTP + 0.00309563 glycerol teichoic acid (n=45), linked, unsubstituted + 0.11104 L-Tyrosine + 0.186842 L-Threonine + 0.00309563 Stearoyllipoteichoic acid (n=24), linked, unsubstituted + 0.267561 L-Alanine + 0.0261242 CTP + 0.261005 L-Glutamine + 0.0251172 phosphatidylethanolamine dioctadecanoyl + 41.2914 ATP + 0.00719528 NADP + 0.056954 L-Cysteine + 0.00719528 Fe2+ + 0.00719528 BIOT + 0.193398 L-Arginine + 0.00719528 Putrescine + 0.34746 L-Leucine + 0.00719528 UDP-N-acetylglucosamine + 0.00719528 CoA + 0.00719528 ACP + 0.00719528 Spermidine + 0.00309563 Stearoyllipoteichoic acid (n=24), linked, N-acetyl-D-glucosamine + 0.148326 L-Aspartate + 0.00719528 TPP + 0.00309563 glycerol teichoic acid (n=45), linked, D-ala substituted + 0.00719528 Mg + 0.00309563 Bactoprenyl diphosphate + 0.00719528 NAD + DNA replication + 0.261005 L-Glutamate + 0.00309563 Peptidoglycan polymer (n subunits) + 0.0151845 dATP + 0.00719528 FMN + 0.00719528 K+ + 0.216753 L-Serine + 0.00719528 GSH + 0.00719528 Zn2+ + 0.00719528 Menaquinone 8 + 0.307716 L-Valine + 0.148326 L-Asparagine + 41.257 H+ + 0.00309563 Stearoyllipoteichoic acid (n=24), linked, D-alanine substituted + 0.0819482 L-Histidine + 0.113498 L-Methionine + 0.0116907 dCTP + 0.00719528 Riboflavin + 0.270429 L-Isoleucine + 0.0282247 UTP + 0.00719528 5-Methyltetrahydrofolate + 0.00719528 fe3 + 0.323695 L-Lysine + 0.00719528 10-Formyltetrahydrofolate + 0.00309563 glycerol teichoic acid (n=45), linked, glucose substituted + 0.00719528 Ubiquinone-8 + 0.00719528 Co2+ + 0.00719528 Cu2+ + 0.00719528 Pyridoxal phosphate + 0.00719528 2-Demethylmenaquinone 8 → 0.00719528 Cobinamide + 0.00719528 Dimethylbenzimidazole + Biomass + 41.2498 Phosphate + 0.00719528 apo-ACP + 41.257 ADP + 0.0123825 Peptidoglycan polymer (n-1 subunits) + 45.354 H2O + 0.184897 PPi  (cytosol)

3. Teichoic acid (glucose substituted) export (rxn10195_c0), EC 3.6.3.40
   Prenol-45n teichoic acid-glucose substituted + Peptidoglycan polymer (n-1 subunits) ⇌ glycerol teichoic acid (n=45), linked, glucose substituted + H+ + Undecaprenylphosphate  (cytosol)
   Genes: WP_094783677.1

4. Teichoic acid (unsubstituted) export (rxn10194_c0), EC 3.6.3.40
   Prenol-45n teichoic acid + Peptidoglycan polymer (n-1 subunits) ⇌ glycerol teichoic acid (n=45), linked, unsubstituted + H+ + Undecaprenylphosphate  (cytosol)
   Genes: WP_094783677.1

5. Teichoic acid (D-alanine substituted) export (rxn10196_c0), EC 3.6.3.40
   Prenol-45n teichoic acid-alanine substituted + Peptidoglycan polymer (n-1 subunits) ⇌ glycerol teichoic acid (n=45), linked, D-ala substituted + H+ + Undecaprenylphosphate  (cytosol)
   Genes: WP_094783677.1

6. Peptidoglycan subunit synthesis (rxn10199_c0)
   Undecaprenyl-diphospho-N-acetylmuramoyl--N-acetylglucosamine-L-ala-D-glu-meso-2-6-diaminopimeloyl-D-ala-D-ala + Peptidoglycan polymer (n-1 subunits) ⇌ Bactoprenyl diphosphate + Peptidoglycan polymer (n subunits)  (cytosol)
   Genes: WP_094785134.1 or WP_094785242.1 or WP_238594960.1

7. aminopeptidase (rxn12637_c0), EC 3.4.13.18
   gly-asp-L + H2O ⇌ Glycine + L-Aspartate  (cytosol)
   Genes: WP_094784836.1 or WP_094783694.1 or WP_094784103.1

8. Gly-Phe aminopeptidase (rxn12846_c0), EC 3.4.11.2
   Gly-Phe + H2O ⇌ L-Phenylalanine + Glycine  (cytosol)
   Genes: WP_094784836.1 or WP_094783694.1 or WP_094784103.1

9. aminopeptidase (rxn12641_c0), EC 3.4.13.18
   L-alanylglycine + H2O ⇌ L-Alanine + Glycine  (cytosol)
   Genes: WP_094784836.1 or WP_094783694.1 or WP_094784103.1

10. Gly-Try aminopeptidase (rxn12847_c0), EC 3.4.11.2
   Gly-Tyr + H2O ⇌ L-Tyrosine + Glycine  (cytosol)
   Genes: WP_094784836.1 or WP_094783694.1 or WP_094784103.1

11. aminopeptidase (rxn12646_c0), EC 3.4.13.18
   Gly-Gln + H2O ⇌ Glycine + L-Glutamine  (cytosol)
   Genes: WP_094784836.1 or WP_094783694.1 or WP_094784103.1

12. Gly-Cys aminopeptidase (rxn12844_c0), EC 3.4.11.2
   Gly-Cys + H2O ⇌ Glycine + L-Cysteine  (cytosol)
   Genes: WP_094784836.1 or WP_094783694.1 or WP_094784103.1

13. methionyl aminopeptidase (rxn12634_c0)
   gly-glu-L + H2O ⇌ L-Glutamate + Glycine  (cytosol)
   Genes: WP_094784836.1 or WP_094783694.1 or WP_094784103.1

14. 10-Formyltetrahydrofolate:L-glutamate ligase (ADP-forming) (rxn01210_c0), EC 6.3.2.12, 6.3.2.17
   10-Formyltetrahydrofolate + ATP + L-Glutamate → 10-Formyl-THF-L-glutamate + ADP + Phosphate + H+  (cytosol)
   Genes: WP_094784519.1 and WP_094784519.1

15. methionyl aminopeptidase (rxn12640_c0)
   ala-L-glu-L + H2O ⇌ L-Glutamate + L-Alanine  (cytosol)
   Genes: WP_094784836.1 or WP_094783694.1 or WP_094784103.1

16. methionyl aminopeptidase (rxn12644_c0)
   ala-L-Thr-L + H2O ⇌ L-Threonine + L-Alanine  (cytosol)
   Genes: WP_094784836.1 or WP_094783694.1 or WP_094784103.1

17. aminopeptidase (rxn12639_c0), EC 3.4.13.18
   Ala-Gln + H2O ⇌ L-Alanine + L-Glutamine  (cytosol)
   Genes: WP_094784836.1 or WP_094783694.1 or WP_094784103.1

18. aminopeptidase (rxn12633_c0), EC 3.4.13.18
   ala-L-asp-L + H2O ⇌ L-Alanine + L-Aspartate  (cytosol)
   Genes: WP_094784836.1 or WP_094783694.1 or WP_094784103.1

19. aminopeptidase (rxn12642_c0), EC 3.4.13.18
   Ala-His + H2O ⇌ L-Alanine + L-Histidine  (cytosol)
   Genes: WP_094784836.1 or WP_094783694.1 or WP_094784103.1

20. methionyl aminopeptidase (rxn12636_c0)
   met-L-ala-L + H2O + H+ ⇌ L-Alanine + L-Methionine  (cytosol)
   Genes: WP_094784836.1 or WP_094783694.1 or WP_094784103.1

21. L-methionine:thioredoxin-disulfide S-oxidoreductase [L-methionine (R)-S-oxide-forming] (rxn07439_c0), EC 1.8.4.14
   H2O + L-Methionine + trdox ⇌ L-Methionine (R)-S-oxide + trdrd  (cytosol)
   Genes: WP_094784152.1

22. O3-acetyl-L-serine:thiosulfate 2-amino-2-carboxyethyltransferase (reducing, L-cysteine-forming) (rxn05733_c0), EC 2.5.1.47, 2.5.1.49
   H2S2O3 + O-Acetyl-L-serine + trdrd → Acetate + Sulfite + H+ + L-Cysteine + trdox  (cytosol)
   Genes: WP_094784026.1

23. sulphite reductase (rxn05902_c0), EC 1.8.7.1
   3 H2O + H2S + 3 Oxidizedferredoxin ⇌ 6 H+ + Sulfite + 3 Reducedferredoxin  (cytosol)
   Genes: WP_094784585.1

24. pyruvate ferredoxin oxidoreductase (rxn05938_c0), EC 1.2.7.1
   Reducedferredoxin + CO2 + Acetyl-CoA + H+ ⇌ Oxidizedferredoxin + CoA + Pyruvate  (cytosol)
   Genes: WP_094783999.1 or WP_094784722.1

25. UTP:pyruvate 2-O-phosphotransferase (rxn00460_c0), EC 2.7.1.40
   UTP + Pyruvate → UDP + Phosphoenolpyruvate + H+  (cytosol)
   Genes: WP_094784632.1

26. CTP:pyruvate 2-O-phosphotransferase (rxn00411_c0), EC 2.7.1.40
   Pyruvate + CTP → Phosphoenolpyruvate + H+ + CDP  (cytosol)
   Genes: WP_094784632.1

27. O-Succinyl-L-homoserine succinate-lyase (adding cysteine) (rxn01816_c0), EC 2.5.1.48
   Cystathionine + Succinate + H+ ⇌ L-Cysteine + O-Succinyl-L-homoserine  (cytosol)
   Genes: WP_094784780.1

28. peptide-methionine:thioredoxin-disulfide S-oxidoreductase (rxn07438_c0), EC 1.8.4.12
   Peptide-L-methionine + H2O + trdox ⇌ Peptide-L-methionine (R)-S-oxide + trdrd  (cytosol)
   Genes: WP_094784883.1

29. aminopeptidase (rxn12635_c0), EC 3.4.13.18
   Gly-Met + H2O ⇌ Glycine + L-Methionine  (cytosol)
   Genes: WP_094784836.1 or WP_094783694.1 or WP_094784103.1

30. Gly-Leu aminopeptidase (rxn12845_c0), EC 3.4.11.2
   Gly-Leu + H2O ⇌ Glycine + L-Leucine  (cytosol)
   Genes: WP_094784836.1 or WP_094783694.1 or WP_094784103.1

31. methionyl aminopeptidase (rxn12645_c0)
   gly-asn-L + H2O ⇌ L-Asparagine + Glycine  (cytosol)
   Genes: WP_094784836.1 or WP_094783694.1 or WP_094784103.1

32. 12-methyl-3-hydroxy-tetra-decanoyl-ACP hydro-lyase (rxn05377_c0), EC 4.2.1.0
   12-methyl-3-hydroxy-tetra-decanoyl-ACP ⇌ 12-methyl-trans-tetra-dec-2-enoyl-ACP + H2O  (cytosol)
   Genes: WP_094783788.1

33. Lactose galactohydrolase (rxn00816_c0), EC 3.2.1.108, 3.2.1.23
   LACT + H2O ⇌ Galactose + D-Glucose  (cytosol)
   Genes: WP_094784087.1

34. Amylomaltase (maltohexaose) (rxn08129_c0), EC 2.4.1.25
   Maltose + Maltohexaose ⇌ Maltoheptaose + D-Glucose  (cytosol)
   Genes: WP_094784242.1

35. diacylglycerol kinase (n-C14:1) (rxn08296_c0), EC 2.7.1.107
   1,2-Diacyl-sn-glycerol ditetradec-7-enoyl + ATP → 1,2-ditetradec-7-enoyl-sn-glycerol 3-phosphate + ADP  (cytosol)
   Genes: WP_094784929.1

36. CDP-diacylglycerol synthetase (n-C14:1) (rxn08308_c0), EC 2.7.7.41
   CTP + 1,2-ditetradec-7-enoyl-sn-glycerol 3-phosphate → CDP-1,2-ditetradec-7-enoylglycerol + PPi + H+  (cytosol)
   Genes: WP_094784994.1

37. Phosphatidylglycerol synthase (n-C14:1) (rxn09110_c0), EC 2.7.8.5
   Glycerol-3-phosphate + CDP-1,2-ditetradec-7-enoylglycerol ⇌ Phosphatidylglycerophosphate ditetradec-7-enoyl + CMP  (cytosol)
   Genes: WP_094785252.1

38. anteisoheptadecanoyl-Diacylglycerol kinase (rxn10254_c0), EC 2.7.1.107
   1,2-Dianteisoheptadecanoyl-sn-glycerol + ATP ⇌ 1,2-dianteisoheptadecanoyl-sn-glycerol 3-phosphate + ADP  (cytosol)
   Genes: WP_094784929.1

39. anteisoheptadecanoyl-phosphatidate cytidylyltransferase (rxn10221_c0), EC 2.7.7.41
   CTP + 1,2-dianteisoheptadecanoyl-sn-glycerol 3-phosphate → CDP-1,2-dianteisoheptadecanoylglycerol + PPi + H+  (cytosol)
   Genes: WP_094784994.1

40. anteisoheptadecanoyl-CDPdiacylglycerol:sn-glycerol-3-phosphate 3-phosphatidyltransferase (rxn10260_c0), EC 2.7.8.5
   Glycerol-3-phosphate + CDP-1,2-dianteisoheptadecanoylglycerol ⇌ Dianteisoheptadecanoylphosphatidylglycerophosphate + CMP  (cytosol)
   Genes: WP_094785252.1

41. stearyl-ACP:[acyl-carrier-protein] transferase (rxn05459_c0), EC 2.3.1.3
   Octodecanoyl-ACP + CoA + H+ ⇌ strcoa + ACP  (cytosol)
   Genes: WP_094783548.1

42. acyl-[acyl-carrier-protein] synthetase  (n-C16:1) (rxn08017_c0), EC 6.2.1.20
   hexadecenoate + ATP + ACP → Hexadecenoyl-ACP + PPi + AMP + 2 H+  (cytosol)
   Genes: WP_094785162.1 or WP_094783794.1

43. laurate-[acyl-carrier-protein] ligase (rxn08020_c0), EC 6.2.1.20
   ATP + ddca + ACP → PPi + AMP + H+ + Dodecanoyl-ACP  (cytosol)
   Genes: WP_094785162.1 or WP_094783794.1

44. glycerol-3-phosphate acyltransferase (C12:0) (rxn08546_c0), EC 2.3.1.15
   Glycerol-3-phosphate + Dodecanoyl-ACP → 1-dodecanoyl-sn-glycerol 3-phosphate + ACP  (cytosol)
   Genes: WP_094785162.1 or WP_094783794.1

45. acyl-[acyl-carrier-protein] synthetase  (n-C14:1) (rxn08015_c0), EC 6.2.1.20
   tetradecenoate + ATP + ACP → PPi + AMP + 2 H+ + Tetradecenoyl-ACP  (cytosol)
   Genes: WP_094785162.1 or WP_094783794.1

46. glycerol-3-phosphate acyltransferase (C14:1) (rxn08548_c0), EC 2.3.1.15
   Tetradecenoyl-ACP + 2 H+ + Glycerol-3-phosphate → 1-tetradec-7-enoyl-sn-glycerol 3-phosphate + ACP  (cytosol)
   Genes: WP_094785162.1 or WP_094783794.1

47. Glycerophosphodiester phosphodiesterase (Glycerophosphoglycerol) (rxn08669_c0), EC 3.1.4.46
   Glycerophosphoglycerol + H2O → Glycerol + H+ + Glycerol-3-phosphate  (cytosol)
   Genes: WP_094785011.1

48. isopentadecanoyl-CDPdiacylglycerol:sn-glycerol-3-phosphate 3-phosphatidyltransferase (rxn10262_c0), EC 2.7.8.5
   Glycerol-3-phosphate + CDP-1,2-diisopentadecanoylglycerol ⇌ Diisopentadecanoylphosphatidylglycerophosphate + CMP  (cytosol)
   Genes: WP_094785252.1

49. anteisopentadecanoyl-CDPdiacylglycerol:sn-glycerol-3-phosphate 3-phosphatidyltransferase (rxn10263_c0), EC 2.7.8.5
   CDP-1,2-dianteisopentadecanoylglycerol + Glycerol-3-phosphate ⇌ Dianteisopentadecanoylphosphatidylglycerophosphate + CMP  (cytosol)
   Genes: WP_094785252.1

50. Phosphatidylglycerol synthase (n-C16:0) (rxn09111_c0), EC 2.7.8.5
   CDP-1,2-dihexadecanoylglycerol + Glycerol-3-phosphate ⇌ Phosphatidylglycerophosphate dihexadecanoyl + CMP  (cytosol)
   Genes: WP_094785252.1

51. Phosphatidylglycerol synthase (n-C18:1) (rxn09114_c0), EC 2.7.8.5
   CDP-1,2-dioctadec-11-enoylglycerol + Glycerol-3-phosphate ⇌ Phosphatidylglycerophosphate dioctadec-11-enoyl + CMP  (cytosol)
   Genes: WP_094785252.1

52. isohexadecanoyl-CDPdiacylglycerol:sn-glycerol-3-phosphate 3-phosphatidyltransferase (rxn10264_c0), EC 2.7.8.5
   Glycerol-3-phosphate + CDP-1,2-diisohexadecanoylglycerol ⇌ Diisohexadecanoylphosphatidylglycerophosphate + CMP  (cytosol)
   Genes: WP_094785252.1

53. Phosphatidylglycerol synthase (n-C18:0) (rxn09113_c0), EC 2.7.8.5
   Glycerol-3-phosphate + CDP-1,2-dioctadecanoylglycerol ⇌ Phosphatidylglycerophosphate dioctadecanoyl + CMP  (cytosol)
   Genes: WP_094785252.1

54. phosphatidylglycerol phosphate phosphatase (n-C18:0) (rxn09106_c0), EC 3.1.3.27
   H2O + Phosphatidylglycerophosphate dioctadecanoyl → Phosphate + H+ + Phosphatidylglycerol dioctadecanoyl  (cytosol)

55. stearoyl-cardiolipin synthase (rxn10336_c0)
   2 Phosphatidylglycerol dioctadecanoyl → Glycerol + Stearoylcardiolipin (B. subtilis)  (cytosol)

56. Glycerophosphodiester phosphodiesterase (Glycerophosphoserine) (rxn08668_c0), EC 3.1.4.46
   Glycerophosphoserine + H2O ⇌ L-Serine + H+ + Glycerol-3-phosphate  (cytosol)
   Genes: WP_094785011.1

57. Phosphatidylserine syntase (n-C18:0) (rxn09210_c0), EC 2.7.8.8
   L-Serine + CDP-1,2-dioctadecanoylglycerol → CMP + 2 H+ + phosphatidylserine dioctadecanoyl  (cytosol)

58. Phosphatidylserine decarboxylase (n-C18:0) (rxn09202_c0), EC 4.1.1.65
   phosphatidylserine dioctadecanoyl + 2 H+ → phosphatidylethanolamine dioctadecanoyl + CO2  (cytosol)
   Genes: WP_094785351.1

59. Phosphatidylglycerol synthase (n-C14:0) (rxn09109_c0), EC 2.7.8.5
   CDP-1,2-ditetradecanoylglycerol + Glycerol-3-phosphate ⇌ Phosphatidylglycerophosphate ditetradecanoyl + CMP  (cytosol)
   Genes: WP_094785252.1

60. isoheptadecanoyl-CDPdiacylglycerol:sn-glycerol-3-phosphate 3-phosphatidyltransferase (rxn10259_c0), EC 2.7.8.5
   CDP-1,2-diisoheptadecanoylglycerol + Glycerol-3-phosphate ⇌ Diisoheptadecanoylphosphatidylglycerophosphate + CMP  (cytosol)
   Genes: WP_094785252.1

61. glycerol-3-phosphate acyltransferase (C16:0) (rxn08549_c0), EC 2.3.1.15
   Palmitoyl-ACP + 2 H+ + Glycerol-3-phosphate → 1-hexadecanoyl-sn-glycerol 3-phosphate + ACP  (cytosol)
   Genes: WP_094785162.1 or WP_094783794.1

62. isotetradecanoyl-CDPdiacylglycerol:sn-glycerol-3-phosphate 3-phosphatidyltransferase (rxn10261_c0), EC 2.7.8.5
   Glycerol-3-phosphate + CDP-1,2-diisotetradecanoylglycerol ⇌ Diisotetradecanoylphosphatidylglycerophosphate + CMP  (cytosol)
   Genes: WP_094785252.1

63. Phosphatidylglycerol synthase (n-C12:0) (rxn09108_c0), EC 2.7.8.5
   Glycerol-3-phosphate + CDP-1,2-didodecanoylglycerol ⇌ Phosphatidylglycerophosphate didodecanoyl + CMP  (cytosol)
   Genes: WP_094785252.1

64. Phosphatidylglycerol synthase (n-C16:1) (rxn09112_c0), EC 2.7.8.5
   Glycerol-3-phosphate + CDP-1,2-dihexadec-9-enoylglycerol ⇌ Phosphatidylglycerophosphate dihexadec-9-enoyl + CMP  (cytosol)
   Genes: WP_094785252.1

65. Phosphatidylserine decarboxylase (n-C14:0) (rxn09198_c0), EC 4.1.1.65
   phosphatidylserine ditetradecanoyl + 2 H+ → phosphatidylethanolamine ditetradecanoyl + CO2  (cytosol)
   Genes: WP_094785351.1

66. 7-methyl-3-hydroxy-octanoyl-ACP hydro-lyase (rxn05390_c0), EC 4.2.1.0
   7-methyl-3-hydroxy-octanoyl-ACP ⇌ 7-methyl-trans-oct-2-enoyl-ACP + H2O  (cytosol)
   Genes: WP_094783788.1

67. Spermidine acetyltransferase (N8) (rxn09265_c0), EC 2.3.1.57
   Acetyl-CoA + Spermidine → N8-Acetylspermidine + CoA + H+  (cytosol)
   Genes: WP_094784594.1

68. NAD kinase (dTTP) (rxn10060_c0), EC 2.7.1.23
   TTP + NAD → dTDP + NADP + H+  (cytosol)
   Genes: WP_094784232.1

69. palmitoyl-lipoteichoic acid synthesis (n=24), linked, N-acetylglucosamine substituted (rxn10307_c0), EC 2.7.8.-
   Palmitoyllipoteichoic acid (n=24), linked, unsubstituted + 24 UDP-N-acetylglucosamine ⇌ Palmitoyllipoteichoic acid (n=24), linked, N-acetyl-D-glucosamine + 24 UDP  (cytosol)
   Genes: WP_094783988.1

70. methionyl aminopeptidase (rxn12638_c0)
   gly-pro-L + H2O → L-Proline + Glycine  (cytosol)
   Genes: WP_094784836.1 or WP_094783694.1 or WP_094784103.1

71. lactate oxidation (rxn08792_c0), EC 1.1.2.3
   L-Lactate + Ubiquinone-8 → Ubiquinol-8 + Pyruvate  (cytosol)
   Genes: WP_094784887.1 or WP_157905754.1 or WP_094783578.1

72. isopentadecanoyl-Diacylglycerol kinase (rxn10256_c0), EC 2.7.1.107
   1,2-Diisopentadecanoyl-sn-glycerol + ATP ⇌ 1,2-diisopentadecanoyl-sn-glycerol 3-phosphate + ADP  (cytosol)
   Genes: WP_094784929.1

73. isopentadecanoyl-phosphatidate cytidylyltransferase (rxn10223_c0), EC 2.7.7.41
   CTP + 1,2-diisopentadecanoyl-sn-glycerol 3-phosphate → PPi + H+ + CDP-1,2-diisopentadecanoylglycerol  (cytosol)
   Genes: WP_094784994.1

74. anteisopentadecanoyl-lipoteichoic acid synthesis (n=24), linked, N-acetylglucosamine substituted (rxn10314_c0), EC 2.7.8.-
   Anteisopentadecanoyllipoteichoic acid (n=24), linked, unsubstituted + 24 UDP-N-acetylglucosamine ⇌ Anteisopentadecanoyllipoteichoic acid (n=24), linked, N-acetyl-D-glucosamine + 24 UDP  (cytosol)
   Genes: WP_094783988.1

75. diacylglycerol kinase (n-C18:1) (rxn08300_c0), EC 2.7.1.107
   1,2-Diacyl-sn-glycerol dioctadec-11-enoyl + ATP ⇌ 1,2-dioctadec-11-enoyl-sn-glycerol 3-phosphate + ADP  (cytosol)
   Genes: WP_094784929.1

76. CDP-diacylglycerol synthetase (n-C18:1) (rxn08312_c0), EC 2.7.7.41
   CTP + 1,2-dioctadec-11-enoyl-sn-glycerol 3-phosphate → PPi + H+ + CDP-1,2-dioctadec-11-enoylglycerol  (cytosol)
   Genes: WP_094784994.1

77. diacylglycerol kinase (n-C16:0) (rxn08297_c0), EC 2.7.1.107
   1,2-Diacyl-sn-glycerol dihexadecanoyl + ATP → 1,2-dihexadecanoyl-sn-glycerol 3-phosphate + ADP  (cytosol)
   Genes: WP_094784929.1

78. CDP-diacylglycerol synthetase (n-C16:0) (rxn08309_c0), EC 2.7.7.41
   CTP + 1,2-dihexadecanoyl-sn-glycerol 3-phosphate → PPi + H+ + CDP-1,2-dihexadecanoylglycerol  (cytosol)
   Genes: WP_094784994.1

79. Undecaprenyl-diphospho-N-acetylmuramoyl-(N-acetylglucosamine)- (rxn03406_c0), EC 6.3.1.2
   Undecaprenyl-diphospho-N-acetylmuramoyl-(N-acetylglucosamine)-L-alanyl-D-glutamyl-L-lysyl-D-alanyl-D-alanine + ATP + NH3 → Undecaprenyl-diphospho-N-acetylmuramoyl-(N-acetylglucosamine)-L-alanyl-D-glutaminyl-L-lysyl-D-alanyl-D-alanine + ADP + Phosphate + H+  (cytosol)
   Genes: WP_094784165.1

80. guanylate kinase (GMP:dATP) (rxn09562_c0)
   H+ + dATP + GMP ⇌ GDP + dADP  (cytosol)
   Genes: WP_094784092.1

81. isohexadecanoyl-phosphatidylserine decarboxylase (rxn10237_c0), EC 4.1.1.65
   Diisohexadecanoylphosphatidylserine + 2 H+ → Diisohexadecanoylphosphatidylethanolamine + CO2  (cytosol)
   Genes: WP_094785351.1

82. 6-methyl-3-hydroxy-octanoyl-ACP hydro-lyase (rxn05365_c0), EC 4.2.1.0
   6-methyl-3-hydroxy-octanoyl-ACP ⇌ 6-methyl-trans-oct-2-enoyl-ACP + H2O  (cytosol)
   Genes: WP_094783788.1

83. RNA transcription (rxn13784_c0)
   → RNA transcription  (cytosol)
   Genes: (WP_094784844.1 or WP_094784845.1) and WP_094785292.1 and WP_094784261.1 and WP_094784246.1 and WP_094784035.1 and WP_094785154.1 and (WP_094784844.1 or WP_094784845.1) and WP_094784690.1 and WP_094784034.1

84. murein D,D-carboxypeptidase (murein5p4p) (periplasm) (rxn08893_c0), EC 3.4.16.4
   two linked disacharide pentapeptide and tetrapeptide murein units (uncrosslinked, middle of chain) + H2O ⇌ D-Alanine + two linked disacharide tetrapeptide murein units (uncrosslinked, middle of chain)  (cytosol)
   Genes: WP_167373206.1 or WP_238594974.1

85. myristoyl-lipoteichoic acid synthesis (n=24), unlinked, D-alanine substituted (rxn10317_c0)
   24 D-Alanine + Myristoyllipoteichoic acid (n=24), linked, unsubstituted + 24 ATP → Myristoyllipoteichoic acid (n=24), linked, D-alanine substituted + 24 PPi + 24 AMP + 50 H+  (cytosol)
   Genes: WP_094784647.1

86. isopentadecanoyl-lipoteichoic acid synthesis (n=24), unlinked, D-alanine substituted (rxn10322_c0)
   Isopentadecanoyllipoteichoic acid (n=24), linked, unsubstituted + 24 ATP + 24 D-Alanine → Isopentadecanoyllipoteichoic acid (n=24), linked, D-alanine substituted + 24 PPi + 24 AMP + 48 H+  (cytosol)
   Genes: WP_094784647.1

87. isotetradecanoyl-lipoteichoic acid synthesis (n=24), unlinked, D-alanine substituted (rxn10321_c0)
   Isotetradecanoyllipoteichoic acid (n=24), linked, unsubstituted + 24 ATP + 24 D-Alanine → Isotetradecanoyllipoteichoic acid (n=24), linked, D-alanine substituted + 24 PPi + 24 AMP + 48 H+  (cytosol)
   Genes: WP_094784647.1

88. palmitoyl-lipoteichoic acid synthesis (n=24), unlinked, D-alanine substituted (rxn10316_c0)
   24 ATP + 24 D-Alanine + Palmitoyllipoteichoic acid (n=24), linked, unsubstituted → Palmitoyllipoteichoic acid (n=24), linked, D-alanine substituted + 24 PPi + 24 AMP + 48 H+  (cytosol)
   Genes: WP_094784647.1

89. isohexadecanoyl-lipoteichoic acid synthesis (n=24), unlinked, D-alanine substituted (rxn10324_c0)
   Isohexadecanoyllipoteichoic acid (n=24), linked, unsubstituted + 24 ATP + 24 D-Alanine → Isohexadecanoyllipoteichoic acid (n=24), linked, D-alanine substituted + 24 PPi + 24 AMP + 48 H+  (cytosol)
   Genes: WP_094784647.1

90. anteisopentadecanoyl-lipoteichoic acid synthesis (n=24), unlinked, D-alanine substituted (rxn10323_c0)
   24 ATP + 24 D-Alanine + Anteisopentadecanoyllipoteichoic acid (n=24), linked, unsubstituted → Anteisopentadecanoyllipoteichoic acid (n=24), linked, D-alanine substituted + 24 PPi + 24 AMP + 47 H+  (cytosol)
   Genes: WP_094784647.1

91. D-alanine-poly(phosphoribitol) ligase (rxn10191_c0), EC 6.1.1.13
   45 ATP + 45 D-Alanine + Prenol-45n teichoic acid → Prenol-45n teichoic acid-alanine substituted + 45 PPi + 45 AMP + 90 H+  (cytosol)
   Genes: WP_094784645.1 and WP_094784647.1 and WP_094784644.1

92. isoheptadecanoyl-lipoteichoic acid synthesis (n=24), unlinked, D-alanine substituted (rxn10319_c0)
   Isoheptadecanoyllipoteichoic acid (n=24), linked, unsubstituted + 24 ATP + 24 D-Alanine → Isoheptadecanoyllipoteichoic acid (n=24), linked, D-alanine substituted + 24 PPi + 24 AMP + 48 H+  (cytosol)
   Genes: WP_094784647.1